One subsystem of GCF_964246095.1 (pascalaldo/bigg_models_data), a genome-scale metabolic model of an organism or community that the file does not name: 8 reactions and 4 genes.
The model file names no subsystems; reactions are grouped by the subsystem or pathway that their identifiers have in BiGG, VMH, KEGG or MetaCyc, so a group may be only a fragment of its pathway.

- DGDP + H+ + Phosphoenolpyruvate => DGTP + Pyruvate in the cytosol. DGTP:pyruvate 2-O-phosphotransferase, cytosol (EC 2.7.1.40), encoded by CLOINNGCF_964246095_02630. Rhea 30791, 30792; KEGG R01858; MetaNetX MNXR95613.
- Allantoin [extracellular space] + H+ [extracellular space] => Allantoin [cytosol] + H+ [cytosol]. Allantoin transport in via proton symport, no gene assigned. MetaNetX MNXR95770.
- ATP + Reduced FMN => DATP + FMN C17H19N4O9P + H2O in the cytosol. ANTDR, encoded by CLOINNGCF_964246095_07790.
- ATP + GTP + 6 H+ => AMP + PppGpp in the cytosol. GDPDPKE, encoded by CLOINNGCF_964246095_00110.
- H2O + PppGpp => GTP + 7 H+ + Diphosphate in the cytosol. PPGPPDPE, encoded by CLOINNGCF_964246095_00110.
- ATP + IDP <=> ADP + ITP in the cytosol. Nucleoside diphosphate kinase  ATPIDP (EC 2.7.4.6), encoded by CLOINNGCF_964246095_04745. Rhea 30347, 30348; KEGG R00722; MetaNetX MNXR101941.
- Reduced FMN + GTP => DGTP + FMN C17H19N4O9P + H2O in the cytosol. RNTR2_2, encoded by CLOINNGCF_964246095_07790.
- DADP + H+ + Phosphoenolpyruvate => DATP + Pyruvate in the cytosol. DATP:pyruvate O2-phosphotransferase Purine metabolism EC:2.7.1.40, encoded by CLOINNGCF_964246095_02630. Rhea 30727, 30728; KEGG R01138; MetaNetX MNXR97145.

Subsystem: Purine metabolism